Exchange and demand reactions in Shigella dysenteriae Sd197
Subsystem of Shigella dysenteriae Sd197 (cnapy-org/metabolic-pathway-maps), a genome-scale metabolic model of Shigella dysenteriae Sd197. It holds 393 reactions.

Boundary reactions, cytosol, leaves the system: P-Cresol; 5'-deoxyribose; Aminoacetaldehyde; S-Adenosyl-4-methylthio-2-oxobutanoate; (2R,4S)-2-methyl-2,3,3,4-tetrahydroxytetrahydrofuran; Oxamate.
Boundary reactions, extracellular space, leaves the system: (R)-Propane-1,2-diol; (S)-Propane-1,2-diol; 1,4-alpha-D-glucan; 1,5-Diaminopentane; 2',3'-Cyclic AMP; 2',3'-Cyclic CMP; 2',3'-Cyclic GMP; 2',3'-Cyclic UMP; 2,3-diaminopropionate; Meso-2,6-Diaminoheptanedioate; 2-Dehydro-3-deoxy-D-gluconate; 3,4-Dihydroxyphenylacetaldehyde; 3'-AMP; 3'-cmp; 3'-GMP; 3-hydroxycinnamic acid; 3-Hydroxypropanoate; 3-(3-hydroxy-phenyl)propionate; 3'-UMP; 4-Aminobutanoate; 4-Hydroxyphenylacetaldehyde; 5-Dehydro-D-gluconate; 5-Methylthio-D-ribose; L-alanine-D-glutamate; L-alanine-D-glutamate-meso-2,6-diaminoheptanedioate; L-alanine-D-glutamate-meso-2,6-diaminoheptanedioate-D-alanine; L-alanine-L-glutamate; Acetate; Acetoacetate; Acetaldehyde; N-Acetyl-D-galactosamine; N-Acetyl-D-galactosamine 1-phosphate; N-Acetyl-D-glucosamine; N-Acetyl-D-glucosamine 1-phosphate; N-Acetyl-D-mannosamine; N-Acetylmuramate; N-Acetylneuraminate; 4-Amino-4-deoxy-L-arabinose modified core oligosaccharide lipid A; O-Acetyl-L-serine; Adenine; Adenosine; Adenosylcobalamin; Silver; Agmatine; 2-Oxoglutarate; Beta-Alanine; D-Alanine; L-Alanine; D-Alanyl-D-alanine; D-Allose; Allantoin; AMP; N-Acetyl-D-glucosamine(anhydrous)N-Acetylmuramic acid; L-Arabinose; Arbutin; Aerobactin minus Fe3; Aerobactin; L-Arginine; L-Ascorbate; L-Asparagine; Arsenite; L-Aspartate; Biotin; Butyrate (n-C4:0); Butanesulfonate; Cobinamide; Cadmium; Cys-Gly; Choline; N,N'-diacetylchitobiose; Citrate; Chloramphenicol; CMP; Core oligosaccharide lipid A; Core oligosaccharide lipid A diphosphate; Coprogen; Coprogen unloaded (no Fe(III)); L-Carnitine; D-Carnitine; Cytosine; Cu+; Hydrogen cyanide; Cyanate; D-Cysteine; L-Cysteine; Cytidine; Deoxyadenosine; DAMP; Decanoate (n-C10:0); DCMP; Deoxycytidine; Dodecanoate (n-C12:0); DGMP; Deoxyguanosine; Dihydroxyacetone; DIMP; Deoxyinosine; Dimethyl sulfide; Dimethyl sulfoxide; Dopamine; Doxorubicin; DTMP; DUMP; Deoxyuridine; (enterobacterial common antigen)x4 core oligosaccharide lipid A; Phosphoethanolamine KDO(2)-lipid (A); Enterochelin; Ethanolamine; Ethanesulfonate; Ethanol; D-Fructose 6-phosphate; Formaldehyde; Fe(III)dicitrate; Ferric 2,3-dihydroxybenzoylserine; Fe(III)hydroxamate; Fe(III)hydoxamate, unloaded; Ferrichrome; Ferrichrome minus Fe(III); Fe-enterobactin; Ferroxamine; Ferroxamine minus Fe(3); Formate; D-Fructose; Fructoselysine; D-Fructuronate; L-Fucose; Fumarate; Fusidic acid; D-Glucose 1-phosphate; Sn-Glycero-3-phosphocholine; Sn-Glycero-3-phosphoethanolamine; Glycerophosphoglycerol; Sn-Glycero-3-phospho-1-inositol; Glycerophosphoserine; D-Glucose 6-phosphate; D-Galactose; Beta D-Galactose; Alpha-D-Galactose 1-phosphate; D-Galactarate; D-Galactonate; L-Galactonate; Galactitol; D-Galacturonate; D-Glucosamine; D-Glucosamine 6-phosphate; Gamma-butyrobetaine; GDP; D-Gluconate; D-Glucarate; D-Glucuronate.
Boundary reactions, extracellular space, leaves the system: D-Glucuronate 1-phosphate; L-Glutamine; L-Glutamate; Glycine; D-Glyceraldehyde; Glycine betaine; Glycerol; (R)-Glycerate; Glycerol 2-phosphate; Glycerol 3-phosphate; Glycolate; GMP; Guanosine; Oxidized glutathione; Reduced glutathione; GTP; Guanine; H2; Hydrogen peroxide; Hydrogen sulfide; Hepta-acylated core oligosaccharide lipid A (E. coli); Hepta-acylated KDO(2)-lipid (A); Hexadecanoate (n-C16:0); Hexadecenoate (n-C16:1); Hg2+; L-Histidine; L-Homoserine; Hexanoate (n-C6:0); Hypoxanthine; L-Idonate; L-Isoleucine; IMP; Indole; Myo-Inositol; Inosine; Isethionic acid; KDO(2)-lipid IV(A); D-Lactate; L-Lactate; Lactose; KDO(2)-lipid (A); Cold adapted KDO(2)-lipid (A); Lipoate; L-Lysine; L-Lyxose; D-Malate; L-Malate; Maltose; Maltohexaose; Maltopentaose; Maltotriose; Maltotetraose; D-Mannose; D-Mannose 6-phosphate; 2(alpha-D-Mannosyl)-D-glycerate; Melibiose; Methanol; D-Methionine; L-Methionine; L-methionine-R-sulfoxide; L-Methionine Sulfoxide; Minocycline; Myo-Inositol hexakisphosphate; S-Methyl-L-methionine; D-Mannitol; Methanesulfonate; Nitrous oxide; Nicotinate; NMN; Nitric oxide; Nitrite; Nitrate; Novobiocin; (O16 antigen)x4 core oligosaccharide lipid A; Superoxide anion; Octadecanoate (n-C18:0); Octadecenoate (n-C18:1); Octanoate (n-C8:0); Ornithine; Orotate; Phenylacetaldehyde; Phenethylamine; L-Phenylalanine; Protoheme; (R)-Pantothenate; Propionate (n-C3:0); Propanal; Phenylpropanoate; Phosphonate; L-Proline; L-Prolinylglycine; Psicoselysine; O-Phospho-L-serine; Putrescine; Pyridoxamine; Pyridoxal; Pyridoxine; Pyruvate; Quinate; Alpha-D-Ribose 5-phosphate; Rifampin; D-Ribose; L-Rhamnose; D-Sorbitol; D-Serine; L-Serine; Shikimate; Sulfur dioxide; Sulfite; Spermidine; Succinate; Sucrose; Sulfoacetate; D-tartrate; L-tartrate; Taurine; Thiocyanate; Thiamin; L-Threonine; L-Threonine O-3-phosphate; Thymine; Thymidine; Trimethylamine; Trimethylamine N-oxide; Trehalose; L-Tryptophan; Thiosulfate; Tetradecanoate (n-C14:0); Tetradecenoate (n-C14:1); Tetracycline; Tyramine; L-Tyrosine; Phosphotyrosine; UDP-N-acetyl-D-glucosamine; UDP-N-acetyl-D-galactosamine; UDPglucose; UDPgalactose; UDP-D-glucuronate; UMP; Uracil; Urea; Uridine; L-Valine; Xanthine; Xanthosine 5'-phosphate; Xanthosine; D-Xylose; L-Xylulose; 4-Hydroxyphenylacetate; O-antigen-x20-core-oligosaccharide-lipid-A.
Boundary reactions, extracellular space, leaves the system: 4-Aminobenzoate; Ferrioxamine-B; Tricarballylate; Trithionate; 4-Hydroxy-L-threonine; Ferrioxamine-E-fe; Ferrioxamine-E; Phosphoenolpyruvate; 2-3-dihydroxybenzoylserine trimer; Tetrathionate; Salmochelin-S4; Oxaloacetate; Salmochelin-S2-Fe-III; L-Cystine; 2-3-dihydroxybenzoylserine trimer-Fe-III; Deoxyribose; Ferrioxamine-B-fe; Salmochelin-S4-Fe-III; D-Glycerate 2-phosphate; Formamide; Membrane LPS mixture; Salmochelin-SX; 2-Aminoethylphosphonate; Isocitrate; Cis-Aconitate; Residual-atoms-of-reaction-DMBZIDSYN; Salmochelin-S2; N Ribosylnicotinamide; Aminoimidazole-riboside; 1-deoxy-D-xylulose; 3-Phospho-D-glycerate; Ferrioxamine-G-fe; Undecaprenyl diphosphate galactose-rhamnose-mannose-abequose; D-Tagatose; Undecaprenyl diphosphate galactose-rhamnose-mannose-abequose-acetyl; L-gulonate; Ferrioxamine-G; Diacetyl; Cellobiose; R R 2 3 Butanediol C4H10O2; Ribitol; Benzoate; 1,3-Propanediol; D-Arabitol; Fe p; KO-KDO-LIPID A; 3 Hydroxyphenylacetic acid; 4 Hydroxyphenylacetic acid; 3 Nitrotyramine; 6 Aminopenicillanic acid; Penicillin G; Phenylacetic acid; Salicin; D Galactosamine; Raffinose; O6 antigen x4 core oligosaccharide lipid A; D Arabinose; 4-Hydroxyphenylacetate.
Boundary reactions, extracellular space, both ways: Calcium; Cob(I)alamin; Chloride; CO2; Co2+; Cu2+; Fe2+; Fe3+; D-Glucose; H+; H2O; Potassium; L-Leucine; Magnesium; Mn2+; Molybdate; Sodium; Ammonium; Nickel; O2; Phosphate; Selenate; Selenite; Sulfate; Tungstate; Zinc.
Boundary reactions, extracellular space, closed by default: Chitobiose.
Boundary reactions, periplasm, leaves the system: 2 3 2'3' Tetrakis beta hydroxymyristoyl D glucosaminyl 1 6 beta D glucosamine 1 4' bisphosphate.
Boundary reactions, cytosol, both ways: 5,6,7,8-Tetrahydrofolate.